Pathway: Metabolic pathways - Burkholderia thailandensis H0587 (part 1 of 9)
KEGG pathway btz01100
Organism: Burkholderia thailandensis H0587 (Prokaryotes > Bacteria > Betaproteobacteria > Burkholderia)
Derived from the reference map by orthology, which does not show that the pathway is active here.
Class: Pathway map

## Fatty acid biosynthesis, elongation (module M00083, complete in this genome)
1) Acetyl-[acyl-carrier protein] + Malonyl-[acyl-carrier protein] <=> Acetoacetyl-[acp]. Acetyl-[acyl-carrier protein] + Malonyl-[acyl-carrier protein] <=> Acetoacetyl-[acp] + CO2 + Acyl-carrier protein (R04355, EC 2.3.1.179). Catalysed by 3-oxoacyl-[acyl-carrier-protein] synthase II: fabF (BTL_1414).
2) Acetoacetyl-[acp] <=> (3R)-3-Hydroxybutanoyl-[acyl-carrier protein]. (3R)-3-Hydroxybutanoyl-[acyl-carrier protein] + NADP+ <=> Acetoacetyl-[acp] + NADPH + H+ (R04533, EC 1.1.1.100). Catalysed by 3-oxoacyl-[acyl-carrier protein] reductase: fabG (BTL_1412), BTL_2623, BTL_2817, BTL_3879, BTL_4302, BTL_5437.
3) (3R)-3-Hydroxybutanoyl-[acyl-carrier protein] <=> But-2-enoyl-[acyl-carrier protein]. (3R)-3-Hydroxybutanoyl-[acyl-carrier protein] <=> But-2-enoyl-[acyl-carrier protein] + H2O (R04428, EC 4.2.1.59). Catalysed by 3-hydroxyacyl-[acyl-carrier-protein] dehydratase: fabZ (BTL_1723).
4) But-2-enoyl-[acyl-carrier protein] <=> Butyryl-[acp]. Butyryl-[acp] + NAD+ <=> But-2-enoyl-[acyl-carrier protein] + NADH + H+ (R04429, EC 1.3.1.9). Catalysed by enoyl-[acyl-carrier protein] reductase I: fabI (BTL_1662), BTL_4459; enoyl-[acyl-carrier protein] reductase / trans-2-enoyl-CoA reductase (NAD+): BTL_2341. Alternatively: Butyryl-[acp] + NADP+ <=> But-2-enoyl-[acyl-carrier protein] + NADPH + H+ (R04430, EC 1.3.1.10). Catalysed by enoyl-[acyl-carrier protein] reductase I: fabI, BTL_4459.
5) Butyryl-[acp] + Malonyl-[acyl-carrier protein] <=> 3-Oxohexanoyl-[acp]. Butyryl-[acp] + Malonyl-[acyl-carrier protein] <=> 3-Oxohexanoyl-[acp] + CO2 + Acyl-carrier protein (R04952, EC 2.3.1.179). Catalysed by 3-oxoacyl-[acyl-carrier-protein] synthase II: fabF.
6) 3-Oxohexanoyl-[acp] <=> (3R)-3-Hydroxyhexanoyl-[acyl-carrier protein]. (3R)-3-Hydroxyhexanoyl-[acyl-carrier protein] + NADP+ <=> 3-Oxohexanoyl-[acp] + NADPH + H+ (R04953, EC 1.1.1.100). Catalysed by 3-oxoacyl-[acyl-carrier protein] reductase: fabG, BTL_2623, BTL_2817, BTL_3879, BTL_4302, BTL_5437.
7) (3R)-3-Hydroxyhexanoyl-[acyl-carrier protein] <=> trans-Hex-2-enoyl-[acp]. (3R)-3-Hydroxyhexanoyl-[acyl-carrier protein] <=> trans-Hex-2-enoyl-[acp] + H2O (R04954, EC 4.2.1.59). Catalysed by 3-hydroxyacyl-[acyl-carrier-protein] dehydratase: fabZ.
8) trans-Hex-2-enoyl-[acp] <=> Hexanoyl-[acp]. Hexanoyl-[acp] + NAD+ <=> trans-Hex-2-enoyl-[acp] + NADH + H+ (R04955, EC 1.3.1.9). Catalysed by enoyl-[acyl-carrier protein] reductase I: fabI, BTL_4459; enoyl-[acyl-carrier protein] reductase / trans-2-enoyl-CoA reductase (NAD+): BTL_2341. Alternatively: Hexanoyl-[acp] + NADP+ <=> trans-Hex-2-enoyl-[acp] + NADPH + H+ (R04956, EC 1.3.1.10). Catalysed by enoyl-[acyl-carrier protein] reductase I: fabI, BTL_4459.
9) Hexanoyl-[acp] + Malonyl-[acyl-carrier protein] <=> 3-Oxooctanoyl-[acp]. Hexanoyl-[acp] + Malonyl-[acyl-carrier protein] <=> 3-Oxooctanoyl-[acp] + CO2 + Acyl-carrier protein (R04957, EC 2.3.1.179). Catalysed by 3-oxoacyl-[acyl-carrier-protein] synthase II: fabF.
10) 3-Oxooctanoyl-[acp] <=> (3R)-3-Hydroxyoctanoyl-[acyl-carrier protein]. (3R)-3-Hydroxyoctanoyl-[acyl-carrier protein] + NADP+ <=> 3-Oxooctanoyl-[acp] + NADPH + H+ (R04536, EC 1.1.1.100). Catalysed by 3-oxoacyl-[acyl-carrier protein] reductase: fabG, BTL_2623, BTL_2817, BTL_3879, BTL_4302, BTL_5437.
11) (3R)-3-Hydroxyoctanoyl-[acyl-carrier protein] <=> trans-Oct-2-enoyl-[acp]. (3R)-3-Hydroxyoctanoyl-[acyl-carrier protein] <=> trans-Oct-2-enoyl-[acp] + H2O (R04537, EC 4.2.1.59). Catalysed by 3-hydroxyacyl-[acyl-carrier-protein] dehydratase: fabZ.
12) trans-Oct-2-enoyl-[acp] <=> Octanoyl-[acp]. Octanoyl-[acp] + NAD+ <=> trans-Oct-2-enoyl-[acp] + NADH + H+ (R04958, EC 1.3.1.9). Catalysed by enoyl-[acyl-carrier protein] reductase I: fabI, BTL_4459; enoyl-[acyl-carrier protein] reductase / trans-2-enoyl-CoA reductase (NAD+): BTL_2341. Alternatively: Octanoyl-[acp] + NADP+ <=> trans-Oct-2-enoyl-[acp] + NADPH + H+ (R04959, EC 1.3.1.10). Catalysed by enoyl-[acyl-carrier protein] reductase I: fabI, BTL_4459.
13) Octanoyl-[acp] + Malonyl-[acyl-carrier protein] <=> 3-Oxodecanoyl-[acp]. Octanoyl-[acp] + Malonyl-[acyl-carrier protein] <=> 3-Oxodecanoyl-[acp] + CO2 + Acyl-carrier protein (R04960, EC 2.3.1.179). Catalysed by 3-oxoacyl-[acyl-carrier-protein] synthase II: fabF.
14) 3-Oxodecanoyl-[acp] <=> (3R)-3-Hydroxydecanoyl-[acyl-carrier protein]. (3R)-3-Hydroxydecanoyl-[acyl-carrier protein] + NADP+ <=> 3-Oxodecanoyl-[acp] + NADPH (R04534, EC 1.1.1.100). Catalysed by 3-oxoacyl-[acyl-carrier protein] reductase: fabG, BTL_2623, BTL_2817, BTL_3879, BTL_4302, BTL_5437.
15) (3R)-3-Hydroxydecanoyl-[acyl-carrier protein] <=> trans-Dec-2-enoyl-[acp]. (3R)-3-Hydroxydecanoyl-[acyl-carrier protein] <=> trans-Dec-2-enoyl-[acp] + H2O (R04535, EC 4.2.1.59). Catalysed by 3-hydroxyacyl-[acyl-carrier-protein] dehydratase: fabZ.
16) trans-Dec-2-enoyl-[acp] <=> Decanoyl-[acp]. Decanoyl-[acp] + NAD+ <=> trans-Dec-2-enoyl-[acp] + NADH + H+ (R04961, EC 1.3.1.9). Catalysed by enoyl-[acyl-carrier protein] reductase I: fabI, BTL_4459; enoyl-[acyl-carrier protein] reductase / trans-2-enoyl-CoA reductase (NAD+): BTL_2341. Alternatively: Decanoyl-[acp] + NADP+ <=> trans-Dec-2-enoyl-[acp] + NADPH + H+ (R04962, EC 1.3.1.10). Catalysed by enoyl-[acyl-carrier protein] reductase I: fabI, BTL_4459.
17) Decanoyl-[acp] + Malonyl-[acyl-carrier protein] <=> 3-Oxododecanoyl-[acp]. Decanoyl-[acp] + Malonyl-[acyl-carrier protein] <=> 3-Oxododecanoyl-[acp] + CO2 + Acyl-carrier protein (R04963, EC 2.3.1.179). Catalysed by 3-oxoacyl-[acyl-carrier-protein] synthase II: fabF.
18) 3-Oxododecanoyl-[acp] <=> (3R)-3-Hydroxydodecanoyl-[acyl-carrier protein]. (3R)-3-Hydroxydodecanoyl-[acyl-carrier protein] + NADP+ <=> 3-Oxododecanoyl-[acp] + NADPH + H+ (R04964, EC 1.1.1.100). Catalysed by 3-oxoacyl-[acyl-carrier protein] reductase: fabG, BTL_2623, BTL_2817, BTL_3879, BTL_4302, BTL_5437.
19) (3R)-3-Hydroxydodecanoyl-[acyl-carrier protein] <=> trans-Dodec-2-enoyl-[acp]. (3R)-3-Hydroxydodecanoyl-[acyl-carrier protein] <=> trans-Dodec-2-enoyl-[acp] + H2O (R04965, EC 4.2.1.59). Catalysed by 3-hydroxyacyl-[acyl-carrier-protein] dehydratase: fabZ.
20) trans-Dodec-2-enoyl-[acp] <=> Dodecanoyl-[acyl-carrier protein]. Dodecanoyl-[acyl-carrier protein] + NAD+ <=> trans-Dodec-2-enoyl-[acp] + NADH + H+ (R04724, EC 1.3.1.9). Catalysed by enoyl-[acyl-carrier protein] reductase I: fabI, BTL_4459; enoyl-[acyl-carrier protein] reductase / trans-2-enoyl-CoA reductase (NAD+): BTL_2341. Alternatively: Dodecanoyl-[acyl-carrier protein] + NADP+ <=> trans-Dodec-2-enoyl-[acp] + NADPH + H+ (R04725, EC 1.3.1.10). Catalysed by enoyl-[acyl-carrier protein] reductase I: fabI, BTL_4459.
21) Dodecanoyl-[acyl-carrier protein] + Malonyl-[acyl-carrier protein] <=> 3-Oxotetradecanoyl-[acp]. Dodecanoyl-[acyl-carrier protein] + Malonyl-[acyl-carrier protein] <=> 3-Oxotetradecanoyl-[acp] + CO2 + Acyl-carrier protein (R04726, EC 2.3.1.179). Catalysed by 3-oxoacyl-[acyl-carrier-protein] synthase II: fabF.
22) 3-Oxotetradecanoyl-[acp] <=> (3R)-3-Hydroxytetradecanoyl-[acyl-carrier protein]. (3R)-3-Hydroxytetradecanoyl-[acyl-carrier protein] + NADP+ <=> 3-Oxotetradecanoyl-[acp] + NADPH + H+ (R04566, EC 1.1.1.100). Catalysed by 3-oxoacyl-[acyl-carrier protein] reductase: fabG, BTL_2623, BTL_2817, BTL_3879, BTL_4302, BTL_5437.
23) (3R)-3-Hydroxytetradecanoyl-[acyl-carrier protein] <=> trans-Tetradec-2-enoyl-[acp]. (3R)-3-Hydroxytetradecanoyl-[acyl-carrier protein] <=> trans-Tetradec-2-enoyl-[acp] + H2O (R04568, EC 4.2.1.59). Catalysed by 3-hydroxyacyl-[acyl-carrier-protein] dehydratase: fabZ.
24) trans-Tetradec-2-enoyl-[acp] <=> Tetradecanoyl-[acp]. Tetradecanoyl-[acp] + NAD+ <=> trans-Tetradec-2-enoyl-[acp] + NADH + H+ (R04966, EC 1.3.1.9). Catalysed by enoyl-[acyl-carrier protein] reductase I: fabI, BTL_4459; enoyl-[acyl-carrier protein] reductase / trans-2-enoyl-CoA reductase (NAD+): BTL_2341. Alternatively: Tetradecanoyl-[acp] + NADP+ <=> trans-Tetradec-2-enoyl-[acp] + NADPH + H+ (R04967, EC 1.3.1.10). Catalysed by enoyl-[acyl-carrier protein] reductase I: fabI, BTL_4459.
25) Tetradecanoyl-[acp] + Malonyl-[acyl-carrier protein] <=> 3-Oxohexadecanoyl-[acp]. Tetradecanoyl-[acp] + Malonyl-[acyl-carrier protein] <=> 3-Oxohexadecanoyl-[acp] + CO2 + Acyl-carrier protein (R04968, EC 2.3.1.179). Catalysed by 3-oxoacyl-[acyl-carrier-protein] synthase II: fabF.
26) 3-Oxohexadecanoyl-[acp] <=> (3R)-3-Hydroxypalmitoyl-[acyl-carrier protein]. (3R)-3-Hydroxypalmitoyl-[acyl-carrier protein] + NADP+ <=> 3-Oxohexadecanoyl-[acp] + NADPH + H+ (R04543, EC 1.1.1.100). Catalysed by 3-oxoacyl-[acyl-carrier protein] reductase: fabG, BTL_2623, BTL_2817, BTL_3879, BTL_4302, BTL_5437.
27) (3R)-3-Hydroxypalmitoyl-[acyl-carrier protein] <=> trans-Hexadec-2-enoyl-[acp]. (3R)-3-Hydroxypalmitoyl-[acyl-carrier protein] <=> trans-Hexadec-2-enoyl-[acp] + H2O (R04544, EC 4.2.1.59). Catalysed by 3-hydroxyacyl-[acyl-carrier-protein] dehydratase: fabZ.
28) trans-Hexadec-2-enoyl-[acp] <=> Hexadecanoyl-[acp]. Hexadecanoyl-[acp] + NAD+ <=> trans-Hexadec-2-enoyl-[acp] + NADH + H+ (R04969, EC 1.3.1.9). Catalysed by enoyl-[acyl-carrier protein] reductase I: fabI, BTL_4459; enoyl-[acyl-carrier protein] reductase / trans-2-enoyl-CoA reductase (NAD+): BTL_2341. Alternatively: Hexadecanoyl-[acp] + NADP+ <=> trans-Hexadec-2-enoyl-[acp] + NADPH + H+ (R04970, EC 1.3.1.10). Catalysed by enoyl-[acyl-carrier protein] reductase I: fabI, BTL_4459.

## beta-Oxidation (module M00087, complete in this genome)
1) Palmitoyl-CoA <=> trans-Hexadec-2-enoyl-CoA. Palmitoyl-CoA + FAD <=> trans-Hexadec-2-enoyl-CoA + FADH2 (R01279, EC 1.3.8.7). Catalysed by acyl-CoA dehydrogenase: BTL_2038, BTL_2555, BTL_3168, BTL_5409, BTL_5424, BTL_5639.
2) trans-Hexadec-2-enoyl-CoA <=> (S)-3-Hydroxyhexadecanoyl-CoA. (S)-3-Hydroxyhexadecanoyl-CoA <=> trans-Hexadec-2-enoyl-CoA + H2O (R04738, EC 4.2.1.17). Catalysed by enoyl-CoA hydratase: BTL_769; 3-hydroxyacyl-CoA dehydrogenase / enoyl-CoA hydratase / 3-hydroxybutyryl-CoA epimerase: BTL_306.
3) (S)-3-Hydroxyhexadecanoyl-CoA <=> 3-Oxopalmitoyl-CoA. (S)-3-Hydroxyhexadecanoyl-CoA + NAD+ <=> 3-Oxopalmitoyl-CoA + NADH + H+ (R04737, EC 1.1.1.35). Catalysed by 3-hydroxyacyl-CoA dehydrogenase / enoyl-CoA hydratase / 3-hydroxybutyryl-CoA epimerase: BTL_306; 3-hydroxyacyl-CoA dehydrogenase: BTL_1820, BTL_3134, BTL_3333.
4) 3-Oxopalmitoyl-CoA <=> Tetradecanoyl-CoA + Acetyl-CoA. Tetradecanoyl-CoA + Acetyl-CoA <=> CoA + 3-Oxopalmitoyl-CoA (R03991, EC 2.3.1.16). Catalysed by acetyl-CoA acyltransferase: BTL_1822, BTL_3133.
5) Tetradecanoyl-CoA <=> trans-Tetradec-2-enoyl-CoA. Tetradecanoyl-CoA + FAD <=> trans-Tetradec-2-enoyl-CoA + FADH2 (R03990, EC 1.3.8.7). Catalysed by acyl-CoA dehydrogenase: BTL_2038, BTL_2555, BTL_3168, BTL_5409, BTL_5424, BTL_5639.
6) trans-Tetradec-2-enoyl-CoA <=> (S)-3-Hydroxytetradecanoyl-CoA. (S)-3-Hydroxytetradecanoyl-CoA <=> trans-Tetradec-2-enoyl-CoA + H2O (R04740, EC 4.2.1.17). Catalysed by enoyl-CoA hydratase: BTL_769; 3-hydroxyacyl-CoA dehydrogenase / enoyl-CoA hydratase / 3-hydroxybutyryl-CoA epimerase: BTL_306.
7) (S)-3-Hydroxytetradecanoyl-CoA <=> 3-Oxotetradecanoyl-CoA. (S)-3-Hydroxytetradecanoyl-CoA + NAD+ <=> 3-Oxotetradecanoyl-CoA + NADH (R04739, EC 1.1.1.35). Catalysed by 3-hydroxyacyl-CoA dehydrogenase / enoyl-CoA hydratase / 3-hydroxybutyryl-CoA epimerase: BTL_306; 3-hydroxyacyl-CoA dehydrogenase: BTL_1820, BTL_3134, BTL_3333.
8) 3-Oxotetradecanoyl-CoA <=> Lauroyl-CoA + Acetyl-CoA. Lauroyl-CoA + Acetyl-CoA <=> CoA + 3-Oxotetradecanoyl-CoA (R03858, EC 2.3.1.16). Catalysed by acetyl-CoA acyltransferase: BTL_1822, BTL_3133.
9) Lauroyl-CoA <=> 2-trans-Dodecenoyl-CoA. Lauroyl-CoA + FAD <=> 2-trans-Dodecenoyl-CoA + FADH2 (R03857, EC 1.3.8.7). Catalysed by acyl-CoA dehydrogenase: BTL_2038, BTL_2555, BTL_3168, BTL_5409, BTL_5424, BTL_5639.
10) 2-trans-Dodecenoyl-CoA <=> (S)-3-Hydroxydodecanoyl-CoA. (S)-3-Hydroxydodecanoyl-CoA <=> 2-trans-Dodecenoyl-CoA + H2O (R04170, EC 4.2.1.17). Catalysed by enoyl-CoA hydratase: BTL_769; 3-hydroxyacyl-CoA dehydrogenase / enoyl-CoA hydratase / 3-hydroxybutyryl-CoA epimerase: BTL_306.
11) (S)-3-Hydroxydodecanoyl-CoA <=> 3-Oxododecanoyl-CoA. (S)-3-Hydroxydodecanoyl-CoA + NAD+ <=> 3-Oxododecanoyl-CoA + NADH + H+ (R04741, EC 1.1.1.35). Catalysed by 3-hydroxyacyl-CoA dehydrogenase / enoyl-CoA hydratase / 3-hydroxybutyryl-CoA epimerase: BTL_306; 3-hydroxyacyl-CoA dehydrogenase: BTL_1820, BTL_3134, BTL_3333.
12) 3-Oxododecanoyl-CoA <=> Decanoyl-CoA + Acetyl-CoA. Decanoyl-CoA + Acetyl-CoA <=> CoA + 3-Oxododecanoyl-CoA (R04742, EC 2.3.1.16). Catalysed by acetyl-CoA acyltransferase: BTL_1822, BTL_3133.
13) Decanoyl-CoA <=> trans-Dec-2-enoyl-CoA. Decanoyl-CoA + FAD <=> trans-Dec-2-enoyl-CoA + FADH2 (R04754, EC 1.3.8.7). Catalysed by acyl-CoA dehydrogenase: BTL_2038, BTL_2555, BTL_3168, BTL_5409, BTL_5424, BTL_5639.
14) trans-Dec-2-enoyl-CoA <=> (S)-Hydroxydecanoyl-CoA. (S)-Hydroxydecanoyl-CoA <=> trans-Dec-2-enoyl-CoA + H2O (R04744, EC 4.2.1.17). Catalysed by enoyl-CoA hydratase: BTL_769; 3-hydroxyacyl-CoA dehydrogenase / enoyl-CoA hydratase / 3-hydroxybutyryl-CoA epimerase: BTL_306.
15) (S)-Hydroxydecanoyl-CoA <=> 3-Oxodecanoyl-CoA. (S)-Hydroxydecanoyl-CoA + NAD+ <=> 3-Oxodecanoyl-CoA + NADH + H+ (R04743, EC 1.1.1.35). Catalysed by 3-hydroxyacyl-CoA dehydrogenase: BTL_1820, BTL_3134, BTL_3333.
16) 3-Oxodecanoyl-CoA <=> Octanoyl-CoA + Acetyl-CoA. Octanoyl-CoA + Acetyl-CoA <=> CoA + 3-Oxodecanoyl-CoA (R03778, EC 2.3.1.16). Catalysed by acetyl-CoA acyltransferase: BTL_1822, BTL_3133.
17) Octanoyl-CoA <=> trans-Oct-2-enoyl-CoA. Octanoyl-CoA + FAD <=> trans-Oct-2-enoyl-CoA + FADH2 (R03777, EC 1.3.8.7). Catalysed by acyl-CoA dehydrogenase: BTL_2038, BTL_2555, BTL_3168, BTL_5409, BTL_5424, BTL_5639.
18) trans-Oct-2-enoyl-CoA <=> (S)-3-Hydroxyoctanoyl-CoA. (S)-3-Hydroxyoctanoyl-CoA <=> trans-Oct-2-enoyl-CoA + H2O (R04746, EC 4.2.1.17). Catalysed by enoyl-CoA hydratase: BTL_769; 3-hydroxyacyl-CoA dehydrogenase / enoyl-CoA hydratase / 3-hydroxybutyryl-CoA epimerase: BTL_306.
19) (S)-3-Hydroxyoctanoyl-CoA <=> 3-Oxooctanoyl-CoA. (S)-3-Hydroxyoctanoyl-CoA + NAD+ <=> 3-Oxooctanoyl-CoA + NADH + H+ (R04745, EC 1.1.1.35). Catalysed by 3-hydroxyacyl-CoA dehydrogenase / enoyl-CoA hydratase / 3-hydroxybutyryl-CoA epimerase: BTL_306; 3-hydroxyacyl-CoA dehydrogenase: BTL_1820, BTL_3134, BTL_3333.
20) 3-Oxooctanoyl-CoA <=> Hexanoyl-CoA + Acetyl-CoA. Hexanoyl-CoA + Acetyl-CoA <=> CoA + 3-Oxooctanoyl-CoA (R04747, EC 2.3.1.16). Catalysed by acetyl-CoA acyltransferase: BTL_1822, BTL_3133.
21) Hexanoyl-CoA <=> trans-Hex-2-enoyl-CoA. Hexanoyl-CoA + FAD <=> trans-Hex-2-enoyl-CoA + FADH2 (R04751, EC 1.3.8.7). Catalysed by acyl-CoA dehydrogenase: BTL_2038, BTL_2555, BTL_3168, BTL_5409, BTL_5424, BTL_5639.
22) trans-Hex-2-enoyl-CoA <=> (S)-Hydroxyhexanoyl-CoA. (S)-Hydroxyhexanoyl-CoA <=> trans-Hex-2-enoyl-CoA + H2O (R04749, EC 4.2.1.17). Catalysed by enoyl-CoA hydratase: BTL_769; 3-hydroxyacyl-CoA dehydrogenase / enoyl-CoA hydratase / 3-hydroxybutyryl-CoA epimerase: BTL_306.
23) (S)-Hydroxyhexanoyl-CoA <=> 3-Oxohexanoyl-CoA. (S)-Hydroxyhexanoyl-CoA + NAD+ <=> 3-Oxohexanoyl-CoA + NADH + H+ (R04748, EC 1.1.1.35). Catalysed by 3-hydroxyacyl-CoA dehydrogenase / enoyl-CoA hydratase / 3-hydroxybutyryl-CoA epimerase: BTL_306; 3-hydroxyacyl-CoA dehydrogenase: BTL_1820, BTL_3134, BTL_3333.
24) 3-Oxohexanoyl-CoA <=> Butanoyl-CoA + Acetyl-CoA. Acetyl-CoA + Butanoyl-CoA <=> CoA + 3-Oxohexanoyl-CoA (R01177, EC 2.3.1.16, 2.3.1.9). Catalysed by acetyl-CoA C-acetyltransferase: BTL_14, BTL_1822, BTL_1931, BTL_1936, BTL_307; acetyl-CoA acyltransferase: BTL_1822, BTL_3133.
25) Butanoyl-CoA <=> Crotonoyl-CoA. Butanoyl-CoA + FAD <=> FADH2 + Crotonoyl-CoA (R01175, EC 1.3.8.7). Catalysed by acyl-CoA dehydrogenase: BTL_2038, BTL_2555, BTL_3168, BTL_5409, BTL_5424, BTL_5639.
26) Crotonoyl-CoA <=> (S)-3-Hydroxybutanoyl-CoA. (S)-3-Hydroxybutanoyl-CoA <=> Crotonoyl-CoA + H2O (R03026, EC 4.2.1.17). Catalysed by enoyl-CoA hydratase: BTL_769; 3-hydroxyacyl-CoA dehydrogenase / enoyl-CoA hydratase / 3-hydroxybutyryl-CoA epimerase: BTL_306.
27) (S)-3-Hydroxybutanoyl-CoA <=> Acetoacetyl-CoA. (S)-3-Hydroxybutanoyl-CoA + NAD+ <=> Acetoacetyl-CoA + NADH + H+ (R01975, EC 1.1.1.35). Catalysed by 3-hydroxyacyl-CoA dehydrogenase / enoyl-CoA hydratase / 3-hydroxybutyryl-CoA epimerase: BTL_306; 3-hydroxyacyl-CoA dehydrogenase: BTL_1820, BTL_3134, BTL_3333.
28) Acetoacetyl-CoA <=> Acetyl-CoA. 2 Acetyl-CoA <=> CoA + Acetoacetyl-CoA (R00238, EC 2.3.1.16, 2.3.1.9). Catalysed by acetyl-CoA C-acetyltransferase: BTL_14, BTL_1822, BTL_1931, BTL_1936, BTL_307; acetyl-CoA acyltransferase: BTL_1822, BTL_3133.

## Tetrahydrofolate biosynthesis, GTP => THF (module M00126, complete in this genome)
1) GTP <=> Formamidopyrimidine nucleoside triphosphate. GTP + H2O <=> Formamidopyrimidine nucleoside triphosphate (R00428, EC 3.5.4.16). Catalysed by GTP cyclohydrolase IA: folE (BTL_5164); GTP cyclohydrolase IB: folE2 (BTL_3374).
2) Formamidopyrimidine nucleoside triphosphate <=> 2,5-Diaminopyrimidine nucleoside triphosphate. Formamidopyrimidine nucleoside triphosphate + H2O <=> 2,5-Diaminopyrimidine nucleoside triphosphate + Formate (R05046, EC 3.5.4.16). Catalysed by GTP cyclohydrolase IA: folE; GTP cyclohydrolase IB: folE2.
3) 2,5-Diaminopyrimidine nucleoside triphosphate <=> 2,5-Diamino-6-(5'-triphosphoryl-3',4'-trihydroxy-2'-oxopentyl)-amino-4-oxopyrimidine (R05048, EC 3.5.4.16). Catalysed by GTP cyclohydrolase IA: folE; GTP cyclohydrolase IB: folE2.
4) 2,5-Diamino-6-(5'-triphosphoryl-3',4'-trihydroxy-2'-oxopentyl)-amino-4-oxopyrimidine <=> 7,8-Dihydroneopterin 3'-triphosphate. 7,8-Dihydroneopterin 3'-triphosphate + H2O <=> 2,5-Diamino-6-(5'-triphosphoryl-3',4'-trihydroxy-2'-oxopentyl)-amino-4-oxopyrimidine (R04639, EC 3.5.4.16). Catalysed by GTP cyclohydrolase IA: folE; GTP cyclohydrolase IB: folE2.
5) 7,8-Dihydroneopterin 3'-triphosphate <=> Dihydroneopterin phosphate. 7,8-Dihydroneopterin 3'-triphosphate + H2O <=> Dihydroneopterin phosphate + Diphosphate (R04638, EC 3.6.1.67). Catalysed by dihydroneopterin triphosphate diphosphatase: BTL_3138.
6) Dihydroneopterin phosphate <=> 7,8-Dihydroneopterin. Reaction R04621. No gene is listed for this step.
* Alternative to steps 5-6: 7,8-Dihydroneopterin 3'-triphosphate <=> 7,8-Dihydroneopterin. 7,8-Dihydroneopterin 3'-triphosphate + 3 H2O <=> 7,8-Dihydroneopterin + 3 Orthophosphate (R04620, EC 3.1.3.1). Catalysed by alkaline phosphatase: BTL_24, BTL_25.
7) 7,8-Dihydroneopterin <=> 6-(Hydroxymethyl)-7,8-dihydropterin. 7,8-Dihydroneopterin <=> Glycolaldehyde + 6-(Hydroxymethyl)-7,8-dihydropterin (R03504, EC 4.1.2.25). Catalysed by 7,8-dihydroneopterin aldolase/epimerase/oxygenase: BTL_3791, BTL_78.
8) 6-(Hydroxymethyl)-7,8-dihydropterin <=> 6-Hydroxymethyl-7,8-dihydropterin diphosphate. ATP + 6-(Hydroxymethyl)-7,8-dihydropterin <=> AMP + 6-Hydroxymethyl-7,8-dihydropterin diphosphate (R03503, EC 2.7.6.3). Catalysed by 2-amino-4-hydroxy-6-hydroxymethyldihydropteridine diphosphokinase: folK (BTL_1004).
9) From the product of step 7: 6-(Hydroxymethyl)-7,8-dihydropterin <=> Dihydropteroate. 6-(Hydroxymethyl)-7,8-dihydropterin + 4-Aminobenzoate <=> Dihydropteroate + H2O (R03066, EC 2.5.1.15). Catalysed by dihydropteroate synthase: folP (BTL_2424).
10) From the product of step 8: 6-Hydroxymethyl-7,8-dihydropterin diphosphate <=> Dihydropteroate. 6-Hydroxymethyl-7,8-dihydropterin diphosphate + 4-Aminobenzoate <=> Diphosphate + Dihydropteroate (R03067, EC 2.5.1.15). Catalysed by dihydropteroate synthase: folP.
11) Dihydropteroate <=> Dihydrofolate. ATP + Dihydropteroate + L-Glutamate <=> ADP + Orthophosphate + Dihydrofolate (R02237, EC 6.3.2.12, 6.3.2.17). Catalysed by dihydrofolate synthase / folylpolyglutamate synthase: folC (BTL_3475).
12) Dihydrofolate <=> Tetrahydrofolate. Tetrahydrofolate + NAD+ <=> Dihydrofolate + NADH + H+ (R00936, EC 1.5.1.3). Catalysed by dihydrofolate reductase: BTL_1368. Alternatively: Tetrahydrofolate + NADP+ <=> Dihydrofolate + NADPH + H+ (R00939, EC 1.5.1.3). Catalysed by dihydrofolate reductase: BTL_1368.

## Citrate cycle (TCA cycle, Krebs cycle) (module M00009, complete in this genome)
1) Acetyl-CoA + Oxaloacetate <=> Citrate. Citrate + CoA <=> Acetyl-CoA + H2O + Oxaloacetate (R00351, EC 2.3.3.1, 2.3.3.5). Catalysed by citrate synthase: BTL_2948, gltA (BTL_3457), BTL_4145; 2-methylcitrate synthase: BTL_4941.
2) Citrate <=> Isocitrate. Citrate <=> cis-Aconitate + H2O (R01325, EC 4.2.1.3). Catalysed by aconitate hydratase A / 2-methylisocitrate dehydratase: acnA (BTL_3446). Then: Isocitrate <=> cis-Aconitate + H2O (R01900, EC 4.2.1.3). Catalysed by aconitate hydratase A / 2-methylisocitrate dehydratase: acnA. Alternatively: Citrate <=> Isocitrate (R01324, EC 4.2.1.3). Catalysed by aconitate hydratase A / 2-methylisocitrate dehydratase: acnA.
3) Isocitrate <=> 2-Oxoglutarate. Isocitrate + NADP+ <=> Oxalosuccinate + NADPH + H+ (R01899, EC 1.1.1.42). Catalysed by isocitrate dehydrogenase: icd (BTL_2942). Then: Oxalosuccinate <=> 2-Oxoglutarate + CO2 (R00268, EC 1.1.1.42). Catalysed by isocitrate dehydrogenase: icd. Alternatively: Isocitrate + NADP+ <=> 2-Oxoglutarate + CO2 + NADPH + H+ (R00267, EC 1.1.1.42). Catalysed by isocitrate dehydrogenase: icd.
4) 2-Oxoglutarate + Enzyme N6-(lipoyl)lysine => [Dihydrolipoyllysine-residue succinyltransferase] S-succinyldihydrolipoyllysine. 2-Oxoglutarate + Thiamin diphosphate <=> 3-Carboxy-1-hydroxypropyl-ThPP + CO2 (R00621, EC 1.2.4.2). Catalysed by 2-oxoglutarate dehydrogenase E1 component: sucA (BTL_2231). Then: 3-Carboxy-1-hydroxypropyl-ThPP + Enzyme N6-(lipoyl)lysine <=> [Dihydrolipoyllysine-residue succinyltransferase] S-succinyldihydrolipoyllysine + Thiamin diphosphate (R03316, EC 1.2.4.2). Catalysed by 2-oxoglutarate dehydrogenase E1 component: sucA. Alternatively: 2-Oxoglutarate + Enzyme N6-(lipoyl)lysine <=> [Dihydrolipoyllysine-residue succinyltransferase] S-succinyldihydrolipoyllysine + CO2 (R01700, EC 1.2.4.2). Catalysed by 2-oxoglutarate dehydrogenase E1 component: sucA.
5) [Dihydrolipoyllysine-residue succinyltransferase] S-succinyldihydrolipoyllysine => Succinyl-CoA + Enzyme N6-(dihydrolipoyl)lysine. Succinyl-CoA + Enzyme N6-(dihydrolipoyl)lysine <=> CoA + [Dihydrolipoyllysine-residue succinyltransferase] S-succinyldihydrolipoyllysine (R02570, EC 2.3.1.61). Catalysed by 2-oxoglutarate dehydrogenase E2 component (dihydrolipoamide succinyltransferase): sucB (BTL_2230).
6) Enzyme N6-(dihydrolipoyl)lysine <=> Enzyme N6-(lipoyl)lysine. Enzyme N6-(dihydrolipoyl)lysine + NAD+ <=> Enzyme N6-(lipoyl)lysine + NADH + H+ (R07618, EC 1.8.1.4). Catalysed by dihydrolipoyl dehydrogenase: lpdA (BTL_1571), lpdA (BTL_2229), lpdA (BTL_5053).
7) Succinyl-CoA <=> Succinate. ATP + Succinate + CoA <=> ADP + Orthophosphate + Succinyl-CoA (R00405, EC 6.2.1.5). Catalysed by succinyl-CoA synthetase alpha subunit: sucD (BTL_3057); succinyl-CoA synthetase beta subunit: sucC (BTL_3058). Alternatively: Succinyl-CoA + Acetate <=> Acetyl-CoA + Succinate (R10343, EC 2.8.3.18). Catalysed by succinyl-CoA:acetate CoA-transferase: BTL_4671.
8) Succinate <=> Fumarate. Quinone + Succinate <=> Hydroquinone + Fumarate (R02164, EC 1.3.5.1). Catalysed by succinate dehydrogenase flavoprotein subunit: sdhA (BTL_3454); succinate dehydrogenase iron-sulfur subunit: BTL_3455, BTL_5477; succinate dehydrogenase cytochrome b subunit: sdhC (BTL_3452); succinate dehydrogenase membrane anchor subunit: sdhD (BTL_3453).
9) Fumarate <=> (S)-Malate. (S)-Malate <=> Fumarate + H2O (R01082, EC 4.2.1.2). Catalysed by fumarate hydratase, class I: BTL_4769; fumarate hydratase, class II: fumC (BTL_1378).
10) (S)-Malate <=> Oxaloacetate. (S)-Malate + NAD+ <=> Oxaloacetate + NADH + H+ (R00342, EC 1.1.1.37). Catalysed by malate dehydrogenase: mdh (BTL_3450), mdh (BTL_4377).

## De novo purine biosynthesis, PRPP + glutamine => IMP (module M00048, complete in this genome)
1) 5-Phospho-alpha-D-ribose 1-diphosphate + L-Glutamine <=> 5-Phosphoribosylamine. 5-Phosphoribosylamine + Diphosphate + L-Glutamate <=> L-Glutamine + 5-Phospho-alpha-D-ribose 1-diphosphate + H2O (R01072, EC 2.4.2.14). Catalysed by amidophosphoribosyltransferase: purF (BTL_3478).
2) 5-Phosphoribosylamine <=> 5'-Phosphoribosylglycinamide. ATP + 5-Phosphoribosylamine + Glycine <=> ADP + Orthophosphate + 5'-Phosphoribosylglycinamide (R04144, EC 6.3.4.13). Catalysed by phosphoribosylamine---glycine ligase: purD (BTL_2626).
3) 5'-Phosphoribosylglycinamide <=> 5'-Phosphoribosyl-N-formylglycinamide. 10-Formyltetrahydrofolate + 5'-Phosphoribosylglycinamide <=> Tetrahydrofolate + 5'-Phosphoribosyl-N-formylglycinamide (R04325, EC 2.1.2.2). Catalysed by phosphoribosylglycinamide formyltransferase 1: purN (BTL_2929). Alternatively: Formate + ATP + 5'-Phosphoribosylglycinamide <=> ADP + Orthophosphate + 5'-Phosphoribosyl-N-formylglycinamide (R06974, EC 6.3.1.21). Catalysed by phosphoribosylglycinamide formyltransferase 2: purT (BTL_2661).
4) 5'-Phosphoribosyl-N-formylglycinamide <=> 2-(Formamido)-N1-(5'-phosphoribosyl)acetamidine. ATP + 5'-Phosphoribosyl-N-formylglycinamide + L-Glutamine + H2O <=> ADP + Orthophosphate + 2-(Formamido)-N1-(5'-phosphoribosyl)acetamidine + L-Glutamate (R04463, EC 6.3.5.3). Catalysed by phosphoribosylformylglycinamidine synthase: purL (BTL_1813).
5) 2-(Formamido)-N1-(5'-phosphoribosyl)acetamidine <=> Aminoimidazole ribotide. ATP + 2-(Formamido)-N1-(5'-phosphoribosyl)acetamidine <=> ADP + Orthophosphate + Aminoimidazole ribotide (R04208, EC 6.3.3.1). Catalysed by phosphoribosylformylglycinamidine cyclo-ligase: purM (BTL_1008).
6) Aminoimidazole ribotide <=> 5-Carboxyamino-1-(5-phospho-D-ribosyl)imidazole. ATP + Aminoimidazole ribotide + HCO3- <=> ADP + Orthophosphate + 5-Carboxyamino-1-(5-phospho-D-ribosyl)imidazole (R07404, EC 6.3.4.18). Catalysed by 5-(carboxyamino)imidazole ribonucleotide synthase: purK (BTL_3036).
7) 5-Carboxyamino-1-(5-phospho-D-ribosyl)imidazole <=> 1-(5-Phospho-D-ribosyl)-5-amino-4-imidazolecarboxylate (R07405, EC 5.4.99.18). Catalysed by 5-(carboxyamino)imidazole ribonucleotide mutase: purE (BTL_3037).
8) 1-(5-Phospho-D-ribosyl)-5-amino-4-imidazolecarboxylate <=> 1-(5'-Phosphoribosyl)-5-amino-4-(N-succinocarboxamide)-imidazole. ATP + 1-(5-Phospho-D-ribosyl)-5-amino-4-imidazolecarboxylate + L-Aspartate <=> ADP + Orthophosphate + 1-(5'-Phosphoribosyl)-5-amino-4-(N-succinocarboxamide)-imidazole (R04591, EC 6.3.2.6). Catalysed by phosphoribosylaminoimidazole-succinocarboxamide synthase: purC (BTL_3038).
9) 1-(5'-Phosphoribosyl)-5-amino-4-(N-succinocarboxamide)-imidazole <=> 1-(5'-Phosphoribosyl)-5-amino-4-imidazolecarboxamide. 1-(5'-Phosphoribosyl)-5-amino-4-(N-succinocarboxamide)-imidazole <=> Fumarate + 1-(5'-Phosphoribosyl)-5-amino-4-imidazolecarboxamide (R04559, EC 4.3.2.2). Catalysed by adenylosuccinate lyase: purB (BTL_915).
10) 1-(5'-Phosphoribosyl)-5-amino-4-imidazolecarboxamide <=> 1-(5'-Phosphoribosyl)-5-formamido-4-imidazolecarboxamide. 10-Formyltetrahydrofolate + 1-(5'-Phosphoribosyl)-5-amino-4-imidazolecarboxamide <=> Tetrahydrofolate + 1-(5'-Phosphoribosyl)-5-formamido-4-imidazolecarboxamide (R04560, EC 2.1.2.3). Catalysed by phosphoribosylaminoimidazolecarboxamide formyltransferase / IMP cyclohydrolase: purH (BTL_943).
11) 1-(5'-Phosphoribosyl)-5-formamido-4-imidazolecarboxamide <=> IMP. IMP + H2O <=> 1-(5'-Phosphoribosyl)-5-formamido-4-imidazolecarboxamide (R01127, EC 3.5.4.10). Catalysed by phosphoribosylaminoimidazolecarboxamide formyltransferase / IMP cyclohydrolase: purH.

## Pentose phosphate pathway (Pentose phosphate cycle) (module M00004, complete in this genome)
1) beta-D-Glucose 6-phosphate <=> D-Glucono-1,5-lactone 6-phosphate. beta-D-Glucose 6-phosphate + NADP+ <=> D-Glucono-1,5-lactone 6-phosphate + NADPH + H+ (R02736, EC 1.1.1.363, 1.1.1.49). Catalysed by glucose-6-phosphate 1-dehydrogenase: zwf (BTL_1225). Alternatively: beta-D-Glucose 6-phosphate + NAD+ <=> D-Glucono-1,5-lactone 6-phosphate + NADH + H+ (R10907, EC 1.1.1.363). Catalysed by glucose-6-phosphate 1-dehydrogenase: zwf.
2) D-Glucono-1,5-lactone 6-phosphate <=> 6-Phospho-D-gluconate. D-Glucono-1,5-lactone 6-phosphate + H2O <=> 6-Phospho-D-gluconate (R02035, EC 3.1.1.31). Catalysed by 6-phosphogluconolactonase: BTL_1223; 6-phosphogluconolactonase: BTL_2665.
3) 6-Phospho-D-gluconate <=> D-Ribulose 5-phosphate. 6-Phospho-D-gluconate + NADP+ <=> D-Ribulose 5-phosphate + CO2 + NADPH + H+ (R01528, EC 1.1.1.44). Catalysed by 6-phosphogluconate dehydrogenase: gnd (BTL_3424). Alternatively: 6-Phospho-D-gluconate + NAD+ <=> D-Ribulose 5-phosphate + CO2 + NADH + H+ (R10221, EC 1.1.1.343). Catalysed by 6-phosphogluconate dehydrogenase: gnd.
4) D-Ribulose 5-phosphate <=> D-Xylulose 5-phosphate (R01529, EC 5.1.3.1). Catalysed by ribulose-phosphate 3-epimerase: rpe (BTL_760).
5) From the product of step 3: D-Ribulose 5-phosphate <=> D-Ribose 5-phosphate. D-Ribose 5-phosphate <=> D-Ribulose 5-phosphate (R01056, EC 5.3.1.6). Catalysed by ribose 5-phosphate isomerase A: rpiA (BTL_2191).
6) D-Ribose 5-phosphate + D-Xylulose 5-phosphate <=> Sedoheptulose 7-phosphate + D-Glyceraldehyde 3-phosphate. Sedoheptulose 7-phosphate + D-Glyceraldehyde 3-phosphate <=> D-Ribose 5-phosphate + D-Xylulose 5-phosphate (R01641, EC 2.2.1.1). Catalysed by transketolase: BTL_1647, BTL_1648, tkt (BTL_890).
7) Sedoheptulose 7-phosphate + D-Glyceraldehyde 3-phosphate <=> D-Erythrose 4-phosphate + D-Fructose 6-phosphate (R08575, EC 2.2.1.2). Catalysed by transaldolase: tal (BTL_2678).
8) D-Erythrose 4-phosphate + D-Xylulose 5-phosphate <=> D-Fructose 6-phosphate + D-Glyceraldehyde 3-phosphate. D-Fructose 6-phosphate + D-Glyceraldehyde 3-phosphate <=> D-Erythrose 4-phosphate + D-Xylulose 5-phosphate (R01067, EC 2.2.1.1). Catalysed by transketolase: BTL_1647, BTL_1648, tkt.
9) D-Fructose 6-phosphate <=> alpha-D-Glucose 6-phosphate. alpha-D-Glucose 6-phosphate <=> D-Fructose 6-phosphate (R13199, EC 5.3.1.9). Catalysed by glucose-6-phosphate isomerase: BTL_1810.
10) alpha-D-Glucose 6-phosphate <=> beta-D-Glucose 6-phosphate (R02739, EC 5.3.1.9). Catalysed by glucose-6-phosphate isomerase: BTL_1810.

## Valine/isoleucine biosynthesis, pyruvate => valine / 2-oxobutanoate => isoleucine (module M00019, complete in this genome)
1) Pyruvate <=> (S)-2-Acetolactate. (S)-2-Acetolactate + CO2 <=> 2 Pyruvate (R00226, EC 2.2.1.6). Catalysed by acetolactate synthase I/II/III large subunit: ilvB (BTL_2593), BTL_4262, BTL_436, BTL_4757, BTL_5606; acetolactate synthase I/III small subunit: ilvN (BTL_2592).
2) (S)-2-Acetolactate <=> 3-Hydroxy-3-methyl-2-oxobutanoic acid (R05071, EC 1.1.1.86). Catalysed by ketol-acid reductoisomerase: ilvC (BTL_2591), BTL_4849.
3) 3-Hydroxy-3-methyl-2-oxobutanoic acid => (R)-2,3-Dihydroxy-3-methylbutanoate. (R)-2,3-Dihydroxy-3-methylbutanoate + NADP+ <=> 3-Hydroxy-3-methyl-2-oxobutanoic acid + NADPH + H+ (R04440, EC 1.1.1.86). Catalysed by ketol-acid reductoisomerase: ilvC, BTL_4849.
* Alternative to steps 2-3: (S)-2-Acetolactate => (R)-2,3-Dihydroxy-3-methylbutanoate. (R)-2,3-Dihydroxy-3-methylbutanoate + NADP+ <=> (S)-2-Acetolactate + NADPH + H+ (R04439, EC 1.1.1.86). Catalysed by ketol-acid reductoisomerase: ilvC, BTL_4849.
4) (R)-2,3-Dihydroxy-3-methylbutanoate <=> 3-Methyl-2-oxobutanoic acid. (R)-2,3-Dihydroxy-3-methylbutanoate <=> 3-Methyl-2-oxobutanoic acid + H2O (R04441, EC 4.2.1.9). Catalysed by dihydroxy-acid dehydratase: ilvD (BTL_2865).
5) 3-Methyl-2-oxobutanoic acid <=> L-Valine. L-Valine + 2-Oxoglutarate <=> 3-Methyl-2-oxobutanoic acid + L-Glutamate (R01214, EC 2.6.1.42). Catalysed by branched-chain amino acid aminotransferase: ilvE (BTL_3044), ilvE (BTL_5687).
